ecModel_batch (SysBioChalmers/EnzymeConstrained_humanModels): Nucleotide metabolism (part 2 of 2)
Organism: Homo sapiens
422 reactions and 138 genes.

reaction | equation | compartment | EC | gene rule | PMID
(reversible) (No1) | UMP [nucleus] + UTP [nucleus] + 1.4775e-06 prot_P30085 [extracellular] => 2 UDP [nucleus] | several | - | CMPK1 | -
(reversible) (No1) | dCMP [nucleus] + UTP [nucleus] + 3.8052e-06 prot_P30085 [extracellular] => dCDP [nucleus] + UDP [nucleus] | several | - | CMPK1 | -
(No1) | dCDP [nucleus] + UDP [nucleus] + 1.4775e-06 prot_P30085 [extracellular] => dCMP [nucleus] + UTP [nucleus] | several | - | CMPK1 | -
(reversible) (No1) | ATP [nucleus] + dCMP [nucleus] + 3.8052e-06 prot_P30085 [extracellular] => ADP [nucleus] + dCDP [nucleus] | several | - | CMPK1 | -
(No1) | ADP [nucleus] + dCDP [nucleus] + 1.4775e-06 prot_P30085 [extracellular] => ATP [nucleus] + dCMP [nucleus] | several | - | CMPK1 | -
(reversible) (No1) | dCMP [nucleus] + GTP [nucleus] + 3.8052e-06 prot_P30085 [extracellular] => dCDP [nucleus] + GDP [nucleus] | several | - | CMPK1 | -
(No1) | dCDP [nucleus] + GDP [nucleus] + 7.3099e-06 prot_P30085 [extracellular] => dCMP [nucleus] + GTP [nucleus] | several | - | CMPK1 | -
(No1) | CDP [nucleus] + dCDP [nucleus] + 1.4775e-06 prot_P30085 [extracellular] => CMP [nucleus] + dCTP [nucleus] | several | - | CMPK1 | -
(reversible) (No1) | dCTP [nucleus] + UMP [nucleus] + 1.4775e-06 prot_P30085 [extracellular] => dCDP [nucleus] + UDP [nucleus] | several | - | CMPK1 | -
(reversible) (arm) | ATP + dCDP => pmet_HMR_7891_REV | nucleus | - | NME1-NME2 or NME1 or NME2 | -
(reversible) (No1) | 1.0522e-06 prot_P15531 [extracellular] + pmet_HMR_7891_REV [nucleus] => ADP [nucleus] + dCTP [nucleus] | several | - | NME1 | -
(reversible) (No1) | CMP [nucleus] + dCTP [nucleus] + 2.1368e-06 prot_P30085 [extracellular] => CDP [nucleus] + dCDP [nucleus] | several | - | CMPK1 | -
(reversible) (arm) | ATP + CDP => pmet_HMR_7885_REV | nucleus | - | NME1-NME2 or NME1 or NME2 | -
(reversible) (No1) | 1.0522e-06 prot_P15531 [extracellular] + pmet_HMR_7885_REV [nucleus] => ADP [nucleus] + CTP [nucleus] | several | - | NME1 | -
(reversible) (No2) | 1.0522e-06 prot_P22392 [extracellular] + pmet_HMR_7885_REV [nucleus] => ADP [nucleus] + CTP [nucleus] | several | - | NME2 | -
(reversible) (No2) | 1.0522e-06 prot_P22392 [extracellular] + pmet_HMR_7891_REV [nucleus] => ADP [nucleus] + dCTP [nucleus] | several | - | NME2 | -
(reversible) (No1) | CMP [nucleus] + UTP [nucleus] + 2.1368e-06 prot_P30085 [extracellular] => CDP [nucleus] + UDP [nucleus] | several | - | CMPK1 | -
(reversible) (No2) | 1.0522e-06 prot_P22392 [extracellular] + pmet_HMR_7892_REV [nucleus] => ADP [nucleus] + dATP [nucleus] | several | - | NME2 | -
(reversible) (No1) | GTP [nucleus] + UMP [nucleus] + 1.4775e-06 prot_P30085 [extracellular] => GDP [nucleus] + UDP [nucleus] | several | - | CMPK1 | -
(reversible) (No1) | ATP [nucleus] + UMP [nucleus] + 1.4775e-06 prot_P30085 [extracellular] => ADP [nucleus] + UDP [nucleus] | several | - | CMPK1 | -
(No2) | 1.9841e-07 prot_P22392 [extracellular] + pmet_HMR_7892 [nucleus] => ATP [nucleus] + dADP [nucleus] | several | - | NME2 | -
(No2) | 1.9841e-07 prot_P22392 [extracellular] + pmet_HMR_7891 [nucleus] => ATP [nucleus] + dCDP [nucleus] | several | - | NME2 | -
(reversible) (arm) | ATP + dGDP => pmet_HMR_7888_REV | nucleus | - | NME1-NME2 or NME1 or NME2 | -
(reversible) (No1) | 1.0522e-06 prot_P15531 [extracellular] + pmet_HMR_7888_REV [nucleus] => ADP [nucleus] + dGTP [nucleus] | several | - | NME1 | -
(reversible) (No1) | CMP [nucleus] + dGTP [nucleus] + 2.1368e-06 prot_P30085 [extracellular] => CDP [nucleus] + dGDP [nucleus] | several | - | CMPK1 | -
(reversible) (No2) | 1.0522e-06 prot_P22392 [extracellular] + pmet_HMR_7888_REV [nucleus] => ADP [nucleus] + dGTP [nucleus] | several | - | NME2 | -
(No2) | 1.9841e-07 prot_P22392 [extracellular] + pmet_HMR_7888 [nucleus] => ATP [nucleus] + dGDP [nucleus] | several | - | NME2 | -
(No2) | 1.213e-06 prot_P22392 [extracellular] + pmet_HMR_7885 [nucleus] => ATP [nucleus] + CDP [nucleus] | several | - | NME2 | -
(No1) | GDP [cytosol] + UDP [cytosol] + 7.3099e-06 prot_P30085 [extracellular] => GTP [cytosol] + UMP [cytosol] | several | - | CMPK1 | -
(No1) | GDP [nucleus] + UDP [nucleus] + 7.3099e-06 prot_P30085 [extracellular] => GTP [nucleus] + UMP [nucleus] | several | - | CMPK1 | -
(No1) | ADP [mitochondria] + UDP [mitochondria] + 1.4775e-06 prot_Q5EBM0 [extracellular] => ATP [mitochondria] + UMP [mitochondria] | several | - | CMPK2 | -
(arm) | H2O + UMP => pmet_HMR_7717 | mitochondria | - | NT5C2 or NT5C3A or NT5C or NT5E or NT5C3B or NT5M | -
(No1) | 9.6117e-07 prot_P49902 [extracellular] + pmet_HMR_7717 [mitochondria] => Pi [mitochondria] + uridine [mitochondria] | several | - | NT5C2 | -
(No2) | 9.6117e-07 prot_Q9H0P0 [extracellular] + pmet_HMR_7717 [mitochondria] => Pi [mitochondria] + uridine [mitochondria] | several | - | NT5C3A | -
(No3) | 2.8607e-07 prot_Q8TCD5 [extracellular] + pmet_HMR_7717 [mitochondria] => Pi [mitochondria] + uridine [mitochondria] | several | - | NT5C | -
(No4) | 9.6117e-07 prot_P21589 [extracellular] + pmet_HMR_7717 [mitochondria] => Pi [mitochondria] + uridine [mitochondria] | several | - | NT5E | -
(No5) | 9.6117e-07 prot_Q969T7 [extracellular] + pmet_HMR_7717 [mitochondria] => Pi [mitochondria] + uridine [mitochondria] | several | - | NT5C3B | -
(No6) | 2.8607e-07 prot_Q9NPB1 [extracellular] + pmet_HMR_7717 [mitochondria] => Pi [mitochondria] + uridine [mitochondria] | several | - | NT5M | -
(reversible) (No1) | ATP [mitochondria] + UMP [mitochondria] + 1.4775e-06 prot_Q5EBM0 [extracellular] => ADP [mitochondria] + UDP [mitochondria] | several | - | CMPK2 | -
(No1) | ADP [nucleus] + UDP [nucleus] + 1.4775e-06 prot_P30085 [extracellular] => ATP [nucleus] + UMP [nucleus] | several | - | CMPK1 | -
(arm) | ADP + GTP => pmet_HMR_7882 | nucleus | - | NME1-NME2 or NME1 or NME2 | -
(No1) | 5.623e-06 prot_P15531 [extracellular] + pmet_HMR_7882 [nucleus] => ATP [nucleus] + GDP [nucleus] | several | - | NME1 | -
(No2) | 5.623e-06 prot_P22392 [extracellular] + pmet_HMR_7882 [nucleus] => ATP [nucleus] + GDP [nucleus] | several | - | NME2 | -
(arm) | cGMP + H2O => pmet_HMR_8083 | nucleus | - | PDE4A or PDE8A or PDE8B or PDE4D or PDE1B or IL18BP or PDE5A or PDE6D or PDE9A or PDE4B or PDE7A | -
(No1) | 0.00023343 prot_P27815 [extracellular] + pmet_HMR_8083 [nucleus] => GMP [nucleus] + H+ [nucleus] | several | - | PDE4A | -
(No2) | 0.00023343 prot_O60658 [extracellular] + pmet_HMR_8083 [nucleus] => GMP [nucleus] + H+ [nucleus] | several | - | PDE8A | -
(No3) | 0.00023343 prot_O95263 [extracellular] + pmet_HMR_8083 [nucleus] => GMP [nucleus] + H+ [nucleus] | several | - | PDE8B | -
(No4) | 0.00023343 prot_Q08499 [extracellular] + pmet_HMR_8083 [nucleus] => GMP [nucleus] + H+ [nucleus] | several | - | PDE4D | -
(No5) | 4.1646e-07 prot_Q01064 [extracellular] + pmet_HMR_8083 [nucleus] => GMP [nucleus] + H+ [nucleus] | several | - | PDE1B | -
(No6) | 0.00012626 prot_O95998 [extracellular] + pmet_HMR_8083 [nucleus] => GMP [nucleus] + H+ [nucleus] | several | - | IL18BP | -
(No7) | 0.00012626 prot_O76074 [extracellular] + pmet_HMR_8083 [nucleus] => GMP [nucleus] + H+ [nucleus] | several | - | PDE5A | -
(No8) | 0.00012626 prot_O43924 [extracellular] + pmet_HMR_8083 [nucleus] => GMP [nucleus] + H+ [nucleus] | several | - | PDE6D | -
(No9) | 0.00012626 prot_O76083 [extracellular] + pmet_HMR_8083 [nucleus] => GMP [nucleus] + H+ [nucleus] | several | - | PDE9A | -
(No10) | 0.00023343 prot_Q07343 [extracellular] + pmet_HMR_8083 [nucleus] => GMP [nucleus] + H+ [nucleus] | several | - | PDE4B | -
(No11) | 0.00023343 prot_Q13946 [extracellular] + pmet_HMR_8083 [nucleus] => GMP [nucleus] + H+ [nucleus] | several | - | PDE7A | -
(arm) | cGMP + H2O => pmet_HMR_8085 | Golgi apparatus | - | PDE4A or PDE8A or PDE8B or PDE4D or PDE1B or IL18BP or PDE5A or PDE6D or PDE9A or PDE4B or PDE7A | -
(No1) | 0.00023343 prot_P27815 [extracellular] + pmet_HMR_8085 [Golgi apparatus] => GMP [Golgi apparatus] + H+ [Golgi apparatus] | several | - | PDE4A | -
(No2) | 0.00023343 prot_O60658 [extracellular] + pmet_HMR_8085 [Golgi apparatus] => GMP [Golgi apparatus] + H+ [Golgi apparatus] | several | - | PDE8A | -
(No3) | 0.00023343 prot_O95263 [extracellular] + pmet_HMR_8085 [Golgi apparatus] => GMP [Golgi apparatus] + H+ [Golgi apparatus] | several | - | PDE8B | -
(No4) | 0.00023343 prot_Q08499 [extracellular] + pmet_HMR_8085 [Golgi apparatus] => GMP [Golgi apparatus] + H+ [Golgi apparatus] | several | - | PDE4D | -
(No5) | 4.1646e-07 prot_Q01064 [extracellular] + pmet_HMR_8085 [Golgi apparatus] => GMP [Golgi apparatus] + H+ [Golgi apparatus] | several | - | PDE1B | -
(No6) | 0.00012626 prot_O95998 [extracellular] + pmet_HMR_8085 [Golgi apparatus] => GMP [Golgi apparatus] + H+ [Golgi apparatus] | several | - | IL18BP | -
(No7) | 0.00012626 prot_O76074 [extracellular] + pmet_HMR_8085 [Golgi apparatus] => GMP [Golgi apparatus] + H+ [Golgi apparatus] | several | - | PDE5A | -
(No8) | 0.00012626 prot_O43924 [extracellular] + pmet_HMR_8085 [Golgi apparatus] => GMP [Golgi apparatus] + H+ [Golgi apparatus] | several | - | PDE6D | -
(No9) | 0.00012626 prot_O76083 [extracellular] + pmet_HMR_8085 [Golgi apparatus] => GMP [Golgi apparatus] + H+ [Golgi apparatus] | several | - | PDE9A | -
(No10) | 0.00023343 prot_Q07343 [extracellular] + pmet_HMR_8085 [Golgi apparatus] => GMP [Golgi apparatus] + H+ [Golgi apparatus] | several | - | PDE4B | -
(No11) | 0.00023343 prot_Q13946 [extracellular] + pmet_HMR_8085 [Golgi apparatus] => GMP [Golgi apparatus] + H+ [Golgi apparatus] | several | - | PDE7A | -
(arm) | cAMP + H2O => pmet_HMR_8087 | Golgi apparatus | - | PDE4A or PDE8A or PDE8B or PDE4D or PDE1B or IL18BP or PDE5A or PDE6D or PDE9A or PDE4B or PDE7A | -
(No1) | 4.1459e-05 prot_P27815 [extracellular] + pmet_HMR_8087 [Golgi apparatus] => AMP [Golgi apparatus] + H+ [Golgi apparatus] | several | - | PDE4A | -
(No2) | 4.1459e-05 prot_O60658 [extracellular] + pmet_HMR_8087 [Golgi apparatus] => AMP [Golgi apparatus] + H+ [Golgi apparatus] | several | - | PDE8A | -
(No3) | 4.1459e-05 prot_O95263 [extracellular] + pmet_HMR_8087 [Golgi apparatus] => AMP [Golgi apparatus] + H+ [Golgi apparatus] | several | - | PDE8B | -
(No4) | 4.1459e-05 prot_Q08499 [extracellular] + pmet_HMR_8087 [Golgi apparatus] => AMP [Golgi apparatus] + H+ [Golgi apparatus] | several | - | PDE4D | -
(No5) | 4.8991e-07 prot_Q01064 [extracellular] + pmet_HMR_8087 [Golgi apparatus] => AMP [Golgi apparatus] + H+ [Golgi apparatus] | several | - | PDE1B | -
(No6) | 4.1459e-05 prot_O95998 [extracellular] + pmet_HMR_8087 [Golgi apparatus] => AMP [Golgi apparatus] + H+ [Golgi apparatus] | several | - | IL18BP | -
(No7) | 6.3131e-08 prot_O76074 [extracellular] + pmet_HMR_8087 [Golgi apparatus] => AMP [Golgi apparatus] + H+ [Golgi apparatus] | several | - | PDE5A | -
(No8) | 4.1459e-05 prot_O43924 [extracellular] + pmet_HMR_8087 [Golgi apparatus] => AMP [Golgi apparatus] + H+ [Golgi apparatus] | several | - | PDE6D | -
(No9) | 6.3131e-08 prot_O76083 [extracellular] + pmet_HMR_8087 [Golgi apparatus] => AMP [Golgi apparatus] + H+ [Golgi apparatus] | several | - | PDE9A | -
(No10) | 4.1459e-05 prot_Q07343 [extracellular] + pmet_HMR_8087 [Golgi apparatus] => AMP [Golgi apparatus] + H+ [Golgi apparatus] | several | - | PDE4B | -
(No11) | 4.1459e-05 prot_Q13946 [extracellular] + pmet_HMR_8087 [Golgi apparatus] => AMP [Golgi apparatus] + H+ [Golgi apparatus] | several | - | PDE7A | -
(arm) | ADP-glucose + H2O => pmet_HMR_8443 | cytosol | - | NUDT5 or ADPRM or NUDT9 | -
(No1) | 1.9984e-06 prot_Q9UKK9 [extracellular] + pmet_HMR_8443 [cytosol] => AMP [cytosol] + glucose-1-phosphate [cytosol] + 2 H+ [cytosol] | several | - | NUDT5 | -
(No2) | 1.298e-06 prot_Q3LIE5 [extracellular] + pmet_HMR_8443 [cytosol] => AMP [cytosol] + glucose-1-phosphate [cytosol] + 2 H+ [cytosol] | several | - | ADPRM | -
(No3) | 3.0525e-05 prot_Q9BW91 [extracellular] + pmet_HMR_8443 [cytosol] => AMP [cytosol] + glucose-1-phosphate [cytosol] + 2 H+ [cytosol] | several | - | NUDT9 | -
(arm) | ADP-mannose + H2O => pmet_HMR_8444 | cytosol | - | NUDT5 or ADPRM or NUDT9 | -
(No1) | 2.8345e-06 prot_Q9UKK9 [extracellular] + pmet_HMR_8444 [cytosol] => AMP [cytosol] + 2 H+ [cytosol] + mannose-1-phosphate [cytosol] | several | - | NUDT5 | -
(No2) | 1.1574e-06 prot_Q3LIE5 [extracellular] + pmet_HMR_8444 [cytosol] => AMP [cytosol] + 2 H+ [cytosol] + mannose-1-phosphate [cytosol] | several | - | ADPRM | -
(No3) | 4.6296e-06 prot_Q9BW91 [extracellular] + pmet_HMR_8444 [cytosol] => AMP [cytosol] + 2 H+ [cytosol] + mannose-1-phosphate [cytosol] | several | - | NUDT9 | -
(arm) | ATP + 2 H2O => pmet_HMR_8474 | extracellular | - | ENTPD2 or ENTPD1 or CANT1 or ENTPD5 or ENTPD4 or ENTPD6 | -
(No1) | 0.0011574 prot_Q9Y5L3 + pmet_HMR_8474 => AMP + 2 H+ + 2 Pi | extracellular | - | ENTPD2 | -
(No2) | 3.23e-07 prot_P49961 + pmet_HMR_8474 => AMP + 2 H+ + 2 Pi | extracellular | - | ENTPD1 | -
(No3) | 1.1671e-06 prot_Q8WVQ1 + pmet_HMR_8474 => AMP + 2 H+ + 2 Pi | extracellular | - | CANT1 | -
(No4) | 7.2527e-08 prot_O75356 + pmet_HMR_8474 => AMP + 2 H+ + 2 Pi | extracellular | - | ENTPD5 | -
(No5) | 1.1671e-06 prot_Q9Y227 + pmet_HMR_8474 => AMP + 2 H+ + 2 Pi | extracellular | - | ENTPD4 | -
(No6) | 1.1671e-06 prot_O75354 + pmet_HMR_8474 => AMP + 2 H+ + 2 Pi | extracellular | - | ENTPD6 | -
(arm) | H+ + NADPH + oxidized thioredoxin => pmet_HMR_8482 | mitochondria | - | TXNRD2 or TXNRD1 | -
(No1) | 8.3417e-06 prot_Q9NNW7 [extracellular] + pmet_HMR_8482 [mitochondria] => NADP+ [mitochondria] + thioredoxin [mitochondria] | several | - | TXNRD2 | -
(No2) | 8.3417e-06 prot_Q16881 [extracellular] + pmet_HMR_8482 [mitochondria] => NADP+ [mitochondria] + thioredoxin [mitochondria] | several | - | TXNRD1 | -
(arm) | H2O + UDP => pmet_HMR_8485 | Golgi apparatus | - | CANT1 or ENTPD4 or ENTPD6 | -
(No1) | 1.1671e-06 prot_Q8WVQ1 [extracellular] + pmet_HMR_8485 [Golgi apparatus] => H+ [Golgi apparatus] + Pi [Golgi apparatus] + UMP [Golgi apparatus] | several | - | CANT1 | -
(No2) | 1.1671e-06 prot_Q9Y227 [extracellular] + pmet_HMR_8485 [Golgi apparatus] => H+ [Golgi apparatus] + Pi [Golgi apparatus] + UMP [Golgi apparatus] | several | - | ENTPD4 | -
(No3) | 1.1671e-06 prot_O75354 [extracellular] + pmet_HMR_8485 [Golgi apparatus] => H+ [Golgi apparatus] + Pi [Golgi apparatus] + UMP [Golgi apparatus] | several | - | ENTPD6 | -
(arm) | H2O + UMP => pmet_HMR_8487 | extracellular | - | NT5C3A or NT5E | -
(No1) | 9.6117e-07 prot_Q9H0P0 + pmet_HMR_8487 => Pi + uridine | extracellular | - | NT5C3A | -
(No2) | 9.6117e-07 prot_P21589 + pmet_HMR_8487 => Pi + uridine | extracellular | - | NT5E | -
(No1) | H2O [cytosol] + XTP [cytosol] + 4.2735e-07 prot_Q9BY32 [extracellular] => H+ [cytosol] + PPi [cytosol] + xanthosine-5-phosphate [cytosol] | several | - | ITPA | -
(No1) | H2O [cytosol] + ITP [cytosol] + 4.2735e-07 prot_Q9BY32 [extracellular] => H+ [cytosol] + IMP [cytosol] + PPi [cytosol] | several | - | ITPA | -
(reversible) (No1) | CMP [cytosol] + GTP [cytosol] + 2.1368e-06 prot_P30085 [extracellular] => CDP [cytosol] + GDP [cytosol] | several | - | CMPK1 | -
(reversible) (No1) | ATP [cytosol] + CMP [cytosol] + 2.1368e-06 prot_P30085 [extracellular] => ADP [cytosol] + CDP [cytosol] | several | - | CMPK1 | -
(reversible) (No1) | ATP [mitochondria] + CMP [mitochondria] + 2.1368e-06 prot_Q5EBM0 [extracellular] => ADP [mitochondria] + CDP [mitochondria] | several | - | CMPK2 | -
(No1) | ADP [mitochondria] + CDP [mitochondria] + 1.4775e-06 prot_Q5EBM0 [extracellular] => ATP [mitochondria] + CMP [mitochondria] | several | - | CMPK2 | -
(reversible) (No1) | AMP [mitochondria] + GTP [mitochondria] + 2.3742e-06 prot_Q9UIJ7 [extracellular] => ADP [mitochondria] + GDP [mitochondria] | several | - | AK3 | -
(reversible) (arm) | ATP + GDP => pmet_HMR_7882_REV | nucleus | - | NME1-NME2 or NME1 or NME2 | -
(reversible) (No1) | 1.0522e-06 prot_P15531 [extracellular] + pmet_HMR_7882_REV [nucleus] => ADP [nucleus] + GTP [nucleus] | several | - | NME1 | -
(reversible) (No2) | 1.0522e-06 prot_P22392 [extracellular] + pmet_HMR_7882_REV [nucleus] => ADP [nucleus] + GTP [nucleus] | several | - | NME2 | -
(reversible) (arm) | ATP + UDP => pmet_HMR_7883_REV | mitochondria | - | NME1-NME2 or NME3 or NME4 or NME7 or AK9 or NME6 or NME1 or NME2 | -
(reversible) (No1) | 1.0522e-06 prot_Q13232 [extracellular] + pmet_HMR_7883_REV [mitochondria] => ADP [mitochondria] + UTP [mitochondria] | several | - | NME3 | -
(arm) | ADP + UTP => pmet_HMR_7883 | mitochondria | - | NME1-NME2 or NME3 or NME4 or NME7 or AK9 or NME6 or NME1 or NME2 | -
(No1) | 1.9841e-07 prot_Q13232 [extracellular] + pmet_HMR_7883 [mitochondria] => ATP [mitochondria] + UDP [mitochondria] | several | - | NME3 | -
(No2) | 1.9841e-07 prot_O00746 [extracellular] + pmet_HMR_7883 [mitochondria] => ATP [mitochondria] + UDP [mitochondria] | several | - | NME4 | -
(No3) | 1.9841e-07 prot_Q9Y5B8 [extracellular] + pmet_HMR_7883 [mitochondria] => ATP [mitochondria] + UDP [mitochondria] | several | - | NME7 | -
(No4) | 5.5556e-07 prot_Q5TCS8 [extracellular] + pmet_HMR_7883 [mitochondria] => ATP [mitochondria] + UDP [mitochondria] | several | - | AK9 | -
(No5) | 1.9841e-07 prot_O75414 [extracellular] + pmet_HMR_7883 [mitochondria] => ATP [mitochondria] + UDP [mitochondria] | several | - | NME6 | -
(No6) | 1.9841e-07 prot_P15531 [extracellular] + pmet_HMR_7883 [mitochondria] => ATP [mitochondria] + UDP [mitochondria] | several | - | NME1 | -
(No7) | 1.9841e-07 prot_P22392 [extracellular] + pmet_HMR_7883 [mitochondria] => ATP [mitochondria] + UDP [mitochondria] | several | - | NME2 | -
(reversible) (No2) | 1.0522e-06 prot_O00746 [extracellular] + pmet_HMR_7883_REV [mitochondria] => ADP [mitochondria] + UTP [mitochondria] | several | - | NME4 | -
(reversible) (No3) | 1.0522e-06 prot_Q9Y5B8 [extracellular] + pmet_HMR_7883_REV [mitochondria] => ADP [mitochondria] + UTP [mitochondria] | several | - | NME7 | -
(reversible) (No4) | 1.0522e-06 prot_Q5TCS8 [extracellular] + pmet_HMR_7883_REV [mitochondria] => ADP [mitochondria] + UTP [mitochondria] | several | - | AK9 | -
(reversible) (No5) | 1.0522e-06 prot_O75414 [extracellular] + pmet_HMR_7883_REV [mitochondria] => ADP [mitochondria] + UTP [mitochondria] | several | - | NME6 | -
(reversible) (No6) | 1.0522e-06 prot_P15531 [extracellular] + pmet_HMR_7883_REV [mitochondria] => ADP [mitochondria] + UTP [mitochondria] | several | - | NME1 | -
(reversible) (No7) | 1.0522e-06 prot_P22392 [extracellular] + pmet_HMR_7883_REV [mitochondria] => ADP [mitochondria] + UTP [mitochondria] | several | - | NME2 | -
(reversible) (arm) | ATP + UDP => pmet_HMR_7884_REV | nucleus | - | NME1-NME2 or NME1 or NME2 | -
(reversible) (No1) | 1.0522e-06 prot_P15531 [extracellular] + pmet_HMR_7884_REV [nucleus] => ADP [nucleus] + UTP [nucleus] | several | - | NME1 | -
(reversible) (No2) | 1.0522e-06 prot_P22392 [extracellular] + pmet_HMR_7884_REV [nucleus] => ADP [nucleus] + UTP [nucleus] | several | - | NME2 | -
(reversible) (No1) | ATP [nucleus] + CMP [nucleus] + 2.1368e-06 prot_P30085 [extracellular] => ADP [nucleus] + CDP [nucleus] | several | - | CMPK1 | -
(reversible) (No1) | CMP [nucleus] + GTP [nucleus] + 2.1368e-06 prot_P30085 [extracellular] => CDP [nucleus] + GDP [nucleus] | several | - | CMPK1 | -
(No1) | ATP [mitochondria] + dUMP [mitochondria] + 5.787e-05 prot_P23919 [extracellular] => ADP [mitochondria] + dUDP [mitochondria] | several | - | DTYMK | -
(No1) | ATP [cytosol] + deoxyuridine [cytosol] + 5.2411e-05 prot_P04183 [extracellular] => ADP [cytosol] + dUMP [cytosol] + H+ [cytosol] | several | - | TK1 | -
(No1) | 2-deoxy-D-ribose-1-phosphate [cytosol] + uracil [cytosol] + 6.5591e-05 prot_Q16831 [extracellular] => deoxyuridine [cytosol] + Pi [cytosol] | several | - | UPP1 | -
(reversible) (No1) | deoxyuridine [cytosol] + Pi [cytosol] + 6.5591e-05 prot_Q16831 [extracellular] => 2-deoxy-D-ribose-1-phosphate [cytosol] + uracil [cytosol] | several | - | UPP1 | -
(No1) | ATP [mitochondria] + deoxyuridine [mitochondria] + 5.2411e-05 prot_O00142 [extracellular] => ADP [mitochondria] + dUMP [mitochondria] + H+ [mitochondria] | several | - | TK2 | -
(arm) | dUMP + H2O => pmet_HMR_6626 | mitochondria | - | NT5C or NT5M | -
(No1) | 2.8607e-07 prot_Q8TCD5 [extracellular] + pmet_HMR_6626 [mitochondria] => deoxyuridine [mitochondria] + Pi [mitochondria] | several | - | NT5C | -
(No2) | 2.8607e-07 prot_Q9NPB1 [extracellular] + pmet_HMR_6626 [mitochondria] => deoxyuridine [mitochondria] + Pi [mitochondria] | several | - | NT5M | -
(arm) | ADP + dITP => pmet_HMR_7878 | cytosol | - | NME1-NME2 or NME3 or NME4 or NME7 or NME6 or NME1 or NME2 | -
(No1) | 1.9841e-07 prot_Q13232 [extracellular] + pmet_HMR_7878 [cytosol] => ATP [cytosol] + dIDP [cytosol] | several | - | NME3 | -
(reversible) (arm) | ATP + dIDP => pmet_HMR_7878_REV | cytosol | - | NME1-NME2 or NME3 or NME4 or NME7 or NME6 or NME1 or NME2 | -
(reversible) (No1) | 1.0522e-06 prot_Q13232 [extracellular] + pmet_HMR_7878_REV [cytosol] => ADP [cytosol] + dITP [cytosol] | several | - | NME3 | -
(No1) | dITP [cytosol] + H2O [cytosol] + 4.2735e-07 prot_Q9BY32 [extracellular] => dIMP [cytosol] + H+ [cytosol] + PPi [cytosol] | several | - | ITPA | -
(No1) | dIMP [cytosol] + H2O [cytosol] + 2.8607e-07 prot_Q8TCD5 [extracellular] => deoxyinosine [cytosol] + Pi [cytosol] | several | - | NT5C | -
(reversible) (No2) | 1.0522e-06 prot_O00746 [extracellular] + pmet_HMR_7878_REV [cytosol] => ADP [cytosol] + dITP [cytosol] | several | - | NME4 | -
(reversible) (No3) | 1.0522e-06 prot_Q9Y5B8 [extracellular] + pmet_HMR_7878_REV [cytosol] => ADP [cytosol] + dITP [cytosol] | several | - | NME7 | -
(reversible) (No4) | 1.0522e-06 prot_O75414 [extracellular] + pmet_HMR_7878_REV [cytosol] => ADP [cytosol] + dITP [cytosol] | several | - | NME6 | -
(reversible) (No5) | 1.0522e-06 prot_P15531 [extracellular] + pmet_HMR_7878_REV [cytosol] => ADP [cytosol] + dITP [cytosol] | several | - | NME1 | -
(reversible) (No6) | 1.0522e-06 prot_P22392 [extracellular] + pmet_HMR_7878_REV [cytosol] => ADP [cytosol] + dITP [cytosol] | several | - | NME2 | -
(No2) | 1.9841e-07 prot_O00746 [extracellular] + pmet_HMR_7878 [cytosol] => ATP [cytosol] + dIDP [cytosol] | several | - | NME4 | -
(No3) | 1.9841e-07 prot_Q9Y5B8 [extracellular] + pmet_HMR_7878 [cytosol] => ATP [cytosol] + dIDP [cytosol] | several | - | NME7 | -
(No4) | 1.9841e-07 prot_O75414 [extracellular] + pmet_HMR_7878 [cytosol] => ATP [cytosol] + dIDP [cytosol] | several | - | NME6 | -
(No5) | 1.9841e-07 prot_P15531 [extracellular] + pmet_HMR_7878 [cytosol] => ATP [cytosol] + dIDP [cytosol] | several | - | NME1 | -
(No6) | 1.9841e-07 prot_P22392 [extracellular] + pmet_HMR_7878 [cytosol] => ATP [cytosol] + dIDP [cytosol] | several | - | NME2 | -
(arm) | ADP + dITP => pmet_HMR_7881 | nucleus | - | NME1-NME2 or NME1 or NME2 | -
(No1) | 1.9841e-07 prot_P15531 [extracellular] + pmet_HMR_7881 [nucleus] => ATP [nucleus] + dIDP [nucleus] | several | - | NME1 | -
(reversible) (arm) | ATP + dIDP => pmet_HMR_7881_REV | nucleus | - | NME1-NME2 or NME1 or NME2 | -
(reversible) (No1) | 1.0522e-06 prot_P15531 [extracellular] + pmet_HMR_7881_REV [nucleus] => ADP [nucleus] + dITP [nucleus] | several | - | NME1 | -
(reversible) (No2) | 1.0522e-06 prot_P22392 [extracellular] + pmet_HMR_7881_REV [nucleus] => ADP [nucleus] + dITP [nucleus] | several | - | NME2 | -
(No2) | 1.9841e-07 prot_P22392 [extracellular] + pmet_HMR_7881 [nucleus] => ATP [nucleus] + dIDP [nucleus] | several | - | NME2 | -
(arm) | ADP + dTTP => pmet_HMR_7886 | mitochondria | - | NME1-NME2 or NME3 or NME4 or NME7 or AK9 or NME6 or NME1 or NME2 | -
(No1) | 1.9841e-07 prot_Q13232 [extracellular] + pmet_HMR_7886 [mitochondria] => ATP [mitochondria] + dTDP [mitochondria] | several | - | NME3 | -
(reversible) (arm) | ATP + dTDP => pmet_HMR_7886_REV | mitochondria | - | NME1-NME2 or NME3 or NME4 or NME7 or AK9 or NME6 or NME1 or NME2 | -
(reversible) (No1) | 2.0886e-05 prot_Q13232 [extracellular] + pmet_HMR_7886_REV [mitochondria] => ADP [mitochondria] + dTTP [mitochondria] | several | - | NME3 | -
(reversible) (No2) | 2.0886e-05 prot_O00746 [extracellular] + pmet_HMR_7886_REV [mitochondria] => ADP [mitochondria] + dTTP [mitochondria] | several | - | NME4 | -
(reversible) (No3) | 2.0886e-05 prot_Q9Y5B8 [extracellular] + pmet_HMR_7886_REV [mitochondria] => ADP [mitochondria] + dTTP [mitochondria] | several | - | NME7 | -
(reversible) (No4) | 2.0886e-05 prot_Q5TCS8 [extracellular] + pmet_HMR_7886_REV [mitochondria] => ADP [mitochondria] + dTTP [mitochondria] | several | - | AK9 | -
(reversible) (No5) | 2.0886e-05 prot_O75414 [extracellular] + pmet_HMR_7886_REV [mitochondria] => ADP [mitochondria] + dTTP [mitochondria] | several | - | NME6 | -
(reversible) (No6) | 2.0886e-05 prot_P15531 [extracellular] + pmet_HMR_7886_REV [mitochondria] => ADP [mitochondria] + dTTP [mitochondria] | several | - | NME1 | -
(reversible) (No7) | 2.0886e-05 prot_P22392 [extracellular] + pmet_HMR_7886_REV [mitochondria] => ADP [mitochondria] + dTTP [mitochondria] | several | - | NME2 | -
(No2) | 1.9841e-07 prot_O00746 [extracellular] + pmet_HMR_7886 [mitochondria] => ATP [mitochondria] + dTDP [mitochondria] | several | - | NME4 | -
(No3) | 1.9841e-07 prot_Q9Y5B8 [extracellular] + pmet_HMR_7886 [mitochondria] => ATP [mitochondria] + dTDP [mitochondria] | several | - | NME7 | -
(No4) | 5.5556e-07 prot_Q5TCS8 [extracellular] + pmet_HMR_7886 [mitochondria] => ATP [mitochondria] + dTDP [mitochondria] | several | - | AK9 | -
(No5) | 1.9841e-07 prot_O75414 [extracellular] + pmet_HMR_7886 [mitochondria] => ATP [mitochondria] + dTDP [mitochondria] | several | - | NME6 | -
(No6) | 1.9841e-07 prot_P15531 [extracellular] + pmet_HMR_7886 [mitochondria] => ATP [mitochondria] + dTDP [mitochondria] | several | - | NME1 | -
(No7) | 1.9841e-07 prot_P22392 [extracellular] + pmet_HMR_7886 [mitochondria] => ATP [mitochondria] + dTDP [mitochondria] | several | - | NME2 | -
(arm) | ADP + dTTP => pmet_HMR_7887 | nucleus | - | NME1-NME2 or NME1 or NME2 | -
(No1) | 1.9841e-07 prot_P15531 [extracellular] + pmet_HMR_7887 [nucleus] => ATP [nucleus] + dTDP [nucleus] | several | - | NME1 | -
(reversible) (arm) | ATP + dTDP => pmet_HMR_7887_REV | nucleus | - | NME1-NME2 or NME1 or NME2 | -
(reversible) (No1) | 2.0886e-05 prot_P15531 [extracellular] + pmet_HMR_7887_REV [nucleus] => ADP [nucleus] + dTTP [nucleus] | several | - | NME1 | -
(reversible) (No2) | 2.0886e-05 prot_P22392 [extracellular] + pmet_HMR_7887_REV [nucleus] => ADP [nucleus] + dTTP [nucleus] | several | - | NME2 | -
(No2) | 1.9841e-07 prot_P22392 [extracellular] + pmet_HMR_7887 [nucleus] => ATP [nucleus] + dTDP [nucleus] | several | - | NME2 | -
(arm) | ADP + dUTP => pmet_HMR_7889 | nucleus | - | NME1-NME2 or NME1 or NME2 | -
(No1) | 1.9841e-07 prot_P15531 [extracellular] + pmet_HMR_7889 [nucleus] => ATP [nucleus] + dUDP [nucleus] | several | - | NME1 | -
(reversible) (arm) | ATP + dUDP => pmet_HMR_7889_REV | nucleus | - | NME1-NME2 or NME1 or NME2 | -
(reversible) (No1) | 1.0522e-06 prot_P15531 [extracellular] + pmet_HMR_7889_REV [nucleus] => ADP [nucleus] + dUTP [nucleus] | several | - | NME1 | -
(No1) | dUTP [nucleus] + H2O [nucleus] + 3.0292e-05 prot_P33316 [extracellular] => dUMP [nucleus] + H+ [nucleus] + PPi [nucleus] | several | - | DUT | -
(reversible) (No2) | 1.0522e-06 prot_P22392 [extracellular] + pmet_HMR_7889_REV [nucleus] => ADP [nucleus] + dUTP [nucleus] | several | - | NME2 | -
(No2) | 1.9841e-07 prot_P22392 [extracellular] + pmet_HMR_7889 [nucleus] => ATP [nucleus] + dUDP [nucleus] | several | - | NME2 | -
(arm) | ADP + dCTP => pmet_HMR_7890 | mitochondria | - | NME1-NME2 or NME3 or NME4 or NME7 or AK9 or NME6 or NME1 or NME2 | -
(No1) | 1.9841e-07 prot_Q13232 [extracellular] + pmet_HMR_7890 [mitochondria] => ATP [mitochondria] + dCDP [mitochondria] | several | - | NME3 | -
(reversible) (arm) | ATP + dCDP => pmet_HMR_7890_REV | mitochondria | - | NME1-NME2 or NME3 or NME4 or NME7 or AK9 or NME6 or NME1 or NME2 | -
(reversible) (No1) | 1.0522e-06 prot_Q13232 [extracellular] + pmet_HMR_7890_REV [mitochondria] => ADP [mitochondria] + dCTP [mitochondria] | several | - | NME3 | -
(reversible) (No2) | 1.0522e-06 prot_O00746 [extracellular] + pmet_HMR_7890_REV [mitochondria] => ADP [mitochondria] + dCTP [mitochondria] | several | - | NME4 | -
(reversible) (No3) | 1.0522e-06 prot_Q9Y5B8 [extracellular] + pmet_HMR_7890_REV [mitochondria] => ADP [mitochondria] + dCTP [mitochondria] | several | - | NME7 | -
(reversible) (No4) | 1.0522e-06 prot_Q5TCS8 [extracellular] + pmet_HMR_7890_REV [mitochondria] => ADP [mitochondria] + dCTP [mitochondria] | several | - | AK9 | -
(reversible) (No5) | 1.0522e-06 prot_O75414 [extracellular] + pmet_HMR_7890_REV [mitochondria] => ADP [mitochondria] + dCTP [mitochondria] | several | - | NME6 | -
(reversible) (No6) | 1.0522e-06 prot_P15531 [extracellular] + pmet_HMR_7890_REV [mitochondria] => ADP [mitochondria] + dCTP [mitochondria] | several | - | NME1 | -
(reversible) (No7) | 1.0522e-06 prot_P22392 [extracellular] + pmet_HMR_7890_REV [mitochondria] => ADP [mitochondria] + dCTP [mitochondria] | several | - | NME2 | -
(No2) | 1.9841e-07 prot_O00746 [extracellular] + pmet_HMR_7890 [mitochondria] => ATP [mitochondria] + dCDP [mitochondria] | several | - | NME4 | -
(No3) | 1.9841e-07 prot_Q9Y5B8 [extracellular] + pmet_HMR_7890 [mitochondria] => ATP [mitochondria] + dCDP [mitochondria] | several | - | NME7 | -
(No4) | 5.5556e-07 prot_Q5TCS8 [extracellular] + pmet_HMR_7890 [mitochondria] => ATP [mitochondria] + dCDP [mitochondria] | several | - | AK9 | -
(No5) | 1.9841e-07 prot_O75414 [extracellular] + pmet_HMR_7890 [mitochondria] => ATP [mitochondria] + dCDP [mitochondria] | several | - | NME6 | -
(No6) | 1.9841e-07 prot_P15531 [extracellular] + pmet_HMR_7890 [mitochondria] => ATP [mitochondria] + dCDP [mitochondria] | several | - | NME1 | -
(No7) | 1.9841e-07 prot_P22392 [extracellular] + pmet_HMR_7890 [mitochondria] => ATP [mitochondria] + dCDP [mitochondria] | several | - | NME2 | -
(arm) | ADP + ITP => pmet_HMR_7893 | nucleus | - | NME1-NME2 or NME1 or NME2 | -
(No1) | 1.9841e-07 prot_P15531 [extracellular] + pmet_HMR_7893 [nucleus] => ATP [nucleus] + IDP [nucleus] | several | - | NME1 | -
(reversible) (arm) | ATP + IDP => pmet_HMR_7893_REV | nucleus | - | NME1-NME2 or NME1 or NME2 | -
(reversible) (No1) | 1.0522e-06 prot_P15531 [extracellular] + pmet_HMR_7893_REV [nucleus] => ADP [nucleus] + ITP [nucleus] | several | - | NME1 | -
(reversible) (No2) | 1.0522e-06 prot_P22392 [extracellular] + pmet_HMR_7893_REV [nucleus] => ADP [nucleus] + ITP [nucleus] | several | - | NME2 | -
(No2) | 1.9841e-07 prot_P22392 [extracellular] + pmet_HMR_7893 [nucleus] => ATP [nucleus] + IDP [nucleus] | several | - | NME2 | -
(No1) | ADP [mitochondria] + dCMP [mitochondria] + H+ [mitochondria] + 8.5208e-05 prot_P27707 [extracellular] => ATP [mitochondria] + deoxycytidine [mitochondria] | several | - | DCK | -
(reversible) (No1) | ATP [mitochondria] + deoxycytidine [mitochondria] + 0.00069444 prot_P27707 [extracellular] => ADP [mitochondria] + dCMP [mitochondria] + H+ [mitochondria] | several | - | DCK | -
(No1) | adenosine [cytosol] + Pi [cytosol] + 0.0001634 prot_P00491 [extracellular] => adenine [cytosol] + ribose-1-phosphate [cytosol] | several | - | PNP | -
(reversible) (No1) | adenine [cytosol] + ribose-1-phosphate [cytosol] + 2.5253e-06 prot_P00491 [extracellular] => adenosine [cytosol] + Pi [cytosol] | several | - | PNP | -